O-Antigen nucleotide sugar biosynthesis - Escherichia coli LF82
KEGG pathway elf00541
Organism: Escherichia coli LF82 (Prokaryotes > Bacteria > Enterobacteria > Escherichia)
Derived from the reference map by orthology, which does not show that the pathway is active here.
Class: Metabolism > Glycan biosynthesis and metabolism

The O-antigen is a repetitive glycan polymer with a repeat unit of two to six sugar residues, and comprises the outermost and immunogenic domain of the lipopolysaccharide (map00540). Most of the sugar residues are derived from nucleotide sugars and the genes for their biosynthesis seem to be well conserved among Gram-negative bacterial species. They include UDP-sugars synthesized from Glc-1P via UDP-Glc or from GlcNAc-1P via UDP-GlcNAc, GDP-sugars synthesized from Fru-6P via GDP-Man, and dTDP-sugars and CDP-sugars synthesized from Glc-1P via dTDP-Glc and CDP-Glc, respectively. CMP-sugars are also synthesized from UDP-GlcNAc. The O-antigen nucleotide sugar biosynthesis genes often form gene clusters with glycosyltransferase genes and other processing genes such as for translocation and polymerization.

[dTDP-D-Fuc4NAc biosynthesis, Glc-1P => dTDP-D-Fuc4NAc (module M01025, complete in this genome)]
Step 1: D-Glucose 1-phosphate => dTDP-glucose. dTTP + D-Glucose 1-phosphate <=> Diphosphate + dTDP-glucose (R02328, EC 2.7.7.24). Catalysed by glucose-1-phosphate thymidylyltransferase: rffH (LF82_1861).
Step 2: dTDP-glucose => dTDP-4-oxo-6-deoxy-D-glucose. dTDP-glucose <=> dTDP-4-oxo-6-deoxy-D-glucose + H2O (R06513, EC 4.2.1.46). Catalysed by dTDP-glucose 4,6-dehydratase: rffG (LF82_1860).
Step 3: dTDP-4-oxo-6-deoxy-D-glucose => dTDP-4-amino-4,6-dideoxy-D-galactose. dTDP-4-amino-4,6-dideoxy-D-galactose + 2-Oxoglutarate <=> dTDP-4-oxo-6-deoxy-D-glucose + L-Glutamate (R04438, EC 2.6.1.59). Catalysed by dTDP-4-amino-4,6-dideoxygalactose transaminase: rffA (LF82_1856).
Step 4: dTDP-4-amino-4,6-dideoxy-D-galactose => dTDP-4-acetamido-4,6-dideoxy-alpha-D-galactose. Acetyl-CoA + dTDP-4-amino-4,6-dideoxy-D-galactose <=> CoA + dTDP-4-acetamido-4,6-dideoxy-alpha-D-galactose (R10142, EC 2.3.1.210). Catalysed by dTDP-4-amino-4,6-dideoxy-D-galactose acyltransferase: rffC (LF82_1857).

[GDP-L-Fuc biosynthesis, GDP-Man => GDP-L-Fuc (module M01016, complete in this genome)]
Step 1: GDP-mannose => GDP-4-dehydro-6-deoxy-D-mannose. GDP-mannose <=> GDP-4-dehydro-6-deoxy-D-mannose + H2O (R00888, EC 4.2.1.47). Catalysed by GDPmannose 4,6-dehydratase: gmd (LF82_0900).
Step 2: GDP-4-dehydro-6-deoxy-D-mannose => GDP-L-fucose. GDP-L-fucose + NADP+ <=> GDP-4-dehydro-6-deoxy-D-mannose + NADPH + H+ (R05692, EC 1.1.1.271). Catalysed by GDP-L-fucose synthase: fcl (LF82_0626).

[UDP-ManNAcA biosynthesis, UDP-GlcNAc => UDP-ManNAcA (module M01014, complete in this genome)]
Step 1: UDP-N-acetyl-alpha-D-glucosamine <=> UDP-N-acetyl-D-mannosamine (R00420, EC 5.1.3.14). Catalysed by UDP-N-acetylglucosamine 2-epimerase (non-hydrolysing): rffE (LF82_1859).
Step 2: UDP-N-acetyl-D-mannosamine => UDP-N-acetyl-D-mannosaminouronate. UDP-N-acetyl-D-mannosamine + 2 NAD+ + H2O <=> UDP-N-acetyl-D-mannosaminouronate + 2 NADH + 2 H+ (R03317, EC 1.1.1.336). Catalysed by UDP-N-acetyl-D-mannosaminuronic acid dehydrogenase: rffD (LF82_1858).

[Further reactions]
* UDP-glucose => UDP-glucuronate. UDP-glucose + H2O + 2 NAD+ <=> UDP-glucuronate + 2 NADH + 2 H+ (R00286, EC 1.1.1.22). Catalysed by UDPglucose 6-dehydrogenase: ugd (LF82_2358).
* D-Mannose 1-phosphate <=> GDP-mannose. GTP + D-Mannose 1-phosphate <=> Diphosphate + GDP-mannose (R00885, EC 2.7.7.13). Catalysed by mannose-1-phosphate guanylyltransferase: cpsB (LF82_0345).
* D-Glucose 1-phosphate <=> UDP-glucose. UTP + D-Glucose 1-phosphate <=> Diphosphate + UDP-glucose (R00289, EC 2.7.7.9). Catalysed by UTP--glucose-1-phosphate uridylyltransferase: galF (LF82_0793), galU (LF82_0800).
* N-Acetyl-alpha-D-glucosamine 1-phosphate => UDP-N-acetyl-alpha-D-glucosamine. UTP + N-Acetyl-alpha-D-glucosamine 1-phosphate <=> Diphosphate + UDP-N-acetyl-alpha-D-glucosamine (R00416, EC 2.7.7.23). Catalysed by bifunctional UDP-N-acetylglucosamine pyrophosphorylase / glucosamine-1-phosphate N-acetyltransferase: glmU (LF82_0845).

[Other genes on the map]
* galE (LF82_0792): UDP-glucose 4-epimerase [K01784; EC 5.1.3.2]
* manA (LF82_1270): Mannose-6-phosphate isomerase [K01809; EC 5.3.1.8]
* cpsG (LF82_0346): Phosphomannomutase [K01840; EC 5.4.2.8]

[Compounds on the reference map, across all species]
UDP-glucose; UDP-N-acetyl-alpha-D-glucosamine; UDP-alpha-D-galactose; D-Fructose 6-phosphate; GDP-mannose; D-Glucose 1-phosphate; CMP-N-acetylneuraminate; UDP-glucuronate; UDP-N-acetyl-D-galactosamine; N-Acetylneuraminate; D-Mannose 6-phosphate; GDP-L-fucose; CDP-glucose; UDP-D-galacturonate; D-Mannose 1-phosphate; N-Acetyl-D-mannosamine; dTDP-4-dehydro-beta-L-rhamnose; dTDP-glucose; UDP-N-acetyl-D-mannosamine; CDP-4-dehydro-6-deoxy-D-glucose; GDP-4-dehydro-6-deoxy-D-mannose; CDP-abequose; UDP-L-iduronate; GDP-6-deoxy-D-talose; GDP-6-deoxy-D-mannose; dTDP-6-deoxy-beta-L-talose; dTDP-L-rhamnose; CDP-3,6-dideoxy-D-glucose; CDP-3,6-dideoxy-D-mannose; UDP-alpha-D-galactofuranose; dTDP-4-amino-4,6-dideoxy-D-glucose; CDP-4-dehydro-3,6-dideoxy-D-glucose; dTDP-4-amino-4,6-dideoxy-D-galactose; N-Acetyl-alpha-D-glucosamine 1-phosphate; UDP-N-acetyl-2-amino-2-deoxy-D-glucuronate; UDP-2-acetamido-4-dehydro-2,6-dideoxyglucose; UDP-2-acetamido-4-amino-2,4,6-trideoxy-alpha-D-glucose; dTDP-4-acetamido-4,6-dideoxy-D-glucose; UDP-N-acetyl-D-mannosaminouronate; dTDP-D-fucose; dTDP-4-oxo-6-deoxy-D-glucose; dTDP-3-oxo-6-deoxy-D-glucose; dTDP-3-amino-3,6-dideoxy-D-glucose; UDP-N-acetyl-D-galactosaminuronic acid; CDP-4-dehydro-3,6-dideoxy-D-glucose epimer; CDP-ascarylose; UDP-2,3-diacetamido-2,3-dideoxy-alpha-D-glucuronate; UDP-2,3-diacetamido-2,3-dideoxy-alpha-D-mannuronate; UDP-2-acetamido-2,6-dideoxy-beta-L-arabino-hexos-4-ulose; dTDP-3-amino-3,6-dideoxy-alpha-D-galactopyranose; dTDP-3-dehydro-6-deoxy-alpha-D-galactopyranose; UDP-4-amino-4,6-dideoxy-N-acetyl-beta-L-altrosamine; UDP-2,4-bis(acetamido)-2,4,6-trideoxy-beta-L-altropyranose; 2,4-Bis(acetamido)-2,4,6-trideoxy-beta-L-altropyranose; Pseudaminic acid; CMP-pseudaminic acid; dTDP-3-acetamido-3,6-dideoxy-alpha-D-galactopyranose; UDP-2-acetamido-3-amino-2,3-dideoxy-alpha-D-glucuronate; UDP-2-acetamido-2-deoxy-alpha-D-ribo-hex-3-uluronate; dTDP-4-acetamido-4,6-dideoxy-alpha-D-galactose; GDP-4-dehydro-3,6-dideoxy-alpha-D-mannose; GDP-beta-L-colitose; GDP-4-amino-4,6-dideoxy-alpha-D-mannose; GDP-4-acetamido-4,6-dideoxy-alpha-D-mannose; dTDP-alpha-D-fucofuranose; UDP-2-acetamido-2,6-dideoxy-beta-L-talose; UDP-2-acetamido-2,6-dideoxy-beta-L-lyxo-4-hexulose; UDP-N-acetyl-beta-L-fucosamine; UDP-2-acetamido-2-deoxy-alpha-D-galacturonamide; UDP-2,3-dideoxy-2-acetamido-3-acetamidino-alpha-D-mannuronic acid; UDP-2-acetamido-4-(D-alanylamino)-2,4,6-trideoxy-alpha-D-glucopyranose; UDP-2-acetamido-4-(D-alanylamino)-2,4,6-trideoxy-alpha-D-mannopyranose; 2-Acetamido-4-(D-alanylamino)-2,4,6-trideoxy-D-mannopyranose; 5-N-Acetyl-7-N-(D-alanyl)-legionaminic acid; CMP-5-N-acetyl-7-N-(D-alanyl)-legionaminic acid; UDP-2,4-diacetamido-2,4,6-trideoxy-beta-L-idose; UDP-2,4-diacetamido-2,4,6-trideoxy-beta-L-gulose; 2,4-Diacetamido-2,4,6-trideoxy-beta-L-gulose; 5,7-Diacetamido-3,5,7,9-tetradeoxy-L-glycero-D-galacto-non-2-ulosonic acid; CMP-5,7-diacetamido-3,5,7,9-tetradeoxy-L-glycero-D-galacto-non-2-ulosonic acid; dTDP-3-acetamido-3,6-dideoxy-alpha-D-glucose; UDP-2-acetamido-2,6-dideoxy-beta-L-mannose; UDP-2-acetamido-2,6-dideoxy-beta-L-glucose; UDP-2-acetamido-2,6-dideoxy-alpha-D-galactose; UDP-2-acetamido-2,6-dideoxy-alpha-D-glucose; UDP-2,6-dideoxy-2-acetamidino-beta-L-galactose; UDP-4-amino-4,6-dideoxy-N-acetyl-beta-L-idosamine; GDP-N-formyl-alpha-D-perosamine; UDP-2-acetamido-4-amino-2,4,6-trideoxy-D-galactose; UDP-2-acetamido-2-deoxy-L-altruronic acid

[Modules complete in this genome]
* CMP-KDO biosynthesis, ribulose-5P => CMP-KDO (M00063)
* ADP-LDmanHep biosynthesis, sedoheptulose-7P => ADP-LDmanHep (M00064)
* Und-P-alpha-L-Ara4N biosynthesis, UDP-Glc => UDP-L-Ara4FN => Und-P-alpha-L-Ara4N (M00761)
* GDP-L-Fuc biosynthesis, GDP-Man => GDP-L-Fuc (M01016)
* UDP-ManNAcA biosynthesis, UDP-GlcNAc => UDP-ManNAcA (M01014)
* dTDP-D-Fuc4NAc biosynthesis, Glc-1P => dTDP-D-Fuc4NAc (M01025)

[Related pathways]
* Amino sugar and nucleotide sugar metabolism
